One subsystem of AGORA2 Streptococcus agalactiae LADL 05 108a, a genome-scale metabolic model of Streptococcus agalactiae LADL 05 108a, version 2.01: 5 reactions and 4 genes.

1. UDP-apiose:apigenin 7-O-beta-D-glucoside 2-O-beta-D-apiofuranosyltransferase
   Apigenin 7-O-beta-D-glucoside + UDP-apiose ⇌ Apigenin 7-O-[beta-D-apiosyl-(1->2)-beta-D-glucoside] + H+ + UDP  (cytosol)
   Genes: QZ37_RS00785

2. Digalacturonate hydrolase
   Digalacturonate + H2O ⇌ 2 D-Galacturonate  (cytosol)
   Genes: QZ37_RS08105

3. a-galactosidase (melibiose), EC 3.2.1.22
   H2O + Melibiose → D-Galactose + D-glucose  (cytosol)
   Genes: QZ37_RS02170 or WP_001122134.1

4. a-galactosidase (stachyose), EC 3.2.1.22
   H2O + Stachyose ⇌ D-Galactose + Raffinose  (cytosol)
   Genes: WP_001122134.1 or QZ37_RS02170

5. Raffinose galactohydrolase, EC 3.2.1.22
   H2O + Raffinose → D-Galactose + Sucrose  (cytosol)
   Genes: QZ37_RS02170 or WP_001122134.1

Subsystem: Plant polysaccharide degradation